# Cardiolipin Biosynthesis CL(22:5(7Z,10Z,13Z,16Z,19Z)/20:4(5Z,8Z,11Z,14Z)/22:5(4Z,7Z,10Z,13Z,16Z)/20:5(5Z,8Z,11Z,14Z,17Z)) (SMP0251173)

Organism: Homo sapiens
Category: Metabolite Pathway / Metabolic

## Reactions among these elements
1. Dihydroxyacetone phosphate + NADH => Glycerol 3-phosphate + NAD; enzyme: Glycerol-3-phosphate dehydrogenase [NAD(+)], cytoplasmic (GPD1)
2. Clupanodonoyl-CoA + Glycerol 3-phosphate => Coenzyme A + LysoPA(22:5(7Z,10Z,13Z,16Z,19Z)/0:0); enzyme: Glycerol-3-phosphate acyltransferase (GPAM)
3. LysoPA(22:5(7Z,10Z,13Z,16Z,19Z)/0:0) + Arachidonyl-CoA => PA(22:5(7Z,10Z,13Z,16Z,19Z)/20:4(5Z,8Z,11Z,14Z)) + Coenzyme A; enzyme: 1-Acyl-sn-glycerol-3-phosphate acyltransferase epsilon (AGPAT5)
4. Cytidine triphosphate + PA(22:5(7Z,10Z,13Z,16Z,19Z)/20:4(5Z,8Z,11Z,14Z)) => Pyrophosphate + CDP-DG(22:5(7Z,10Z,13Z,16Z,19Z)/20:4(5Z,8Z,11Z,14Z)); enzyme: Phosphatidate cytidylyltransferase 2 (CDS2)
5. CDP-DG(22:5(7Z,10Z,13Z,16Z,19Z)/20:4(5Z,8Z,11Z,14Z)) + Glycerol 3-phosphate => PGP(22:5(7Z,10Z,13Z,16Z,19Z)/20:4(5Z,8Z,11Z,14Z)) + Cytidine monophosphate; enzyme: CDP-diacylglycerol--glycerol-3-phosphate 3-phosphatidyltransferase, mitochondrial (PGS1)

## Proteins
Glycerol-3-phosphate dehydrogenase [NAD(+)], cytoplasmic (GPD1, P21695); 1-Acyl-sn-glycerol-3-phosphate acyltransferase epsilon (AGPAT5, Q9NUQ2); Phosphatidate cytidylyltransferase 2 (CDS2, O95674); CDP-diacylglycerol--glycerol-3-phosphate 3-phosphatidyltransferase, mitochondrial (PGS1, Q32NB8); Phosphatidylglycerophosphatase and protein-tyrosine phosphatase 1 (PTPMT1, Q8WUK0); Cardiolipin synthase (CRLS1, Q9UJA2); Glycerol-3-phosphate acyltransferase

## Genes in the diagram
GPAM

## Metabolites
Arachidonyl-CoA; CDP-DG(22:5(7Z,10Z,13Z,16Z,19Z)/20:4(5Z,8Z,11Z,14Z)); Clupanodonoyl-CoA; Coenzyme A; Cytidine monophosphate; Cytidine triphosphate; Dihydroxyacetone phosphate; Glycerol 3-phosphate; Hydrogen Ion; LysoPA(22:5(7Z,10Z,13Z,16Z,19Z)/0:0); NAD; NADH; PA(22:5(7Z,10Z,13Z,16Z,19Z)/20:4(5Z,8Z,11Z,14Z)); PG(16:0/16:0); PGP(22:5(7Z,10Z,13Z,16Z,19Z)/20:4(5Z,8Z,11Z,14Z)); Phosphate; Pyrophosphate; Water

## Summary
Cardiolipin (CL) is an important component of the inner mitochondrial membrane where it constitutes about 20% of the total lipid composition. It is essential for the optimal function of numerous enzymes that are involved in mitochondrial energy metabolism (Wikipedia). Cardiolipin biosynthesis occurs mainly in the mitochondria, but there also exists an alternative synthesis route for CDP-diacylglycerol that takes place in the endoplasmic reticulum. This second route may supplement this pathway. All membrane-localized enzymes are coloured dark green in the image. First, dihydroxyacetone phosphate (or glycerone phosphate) from glycolysis is used by the cytosolic enzyme glycerol-3-phosphate dehydrogenase [NAD(+)] to synthesize sn-glycerol 3-phosphate. Second, the mitochondrial outer membrane enzyme glycerol-3-phosphate acyltransferase esterifies an acyl-group to the sn-1 position of sn-glycerol 3-phosphate to form 1-acyl-sn-glycerol 3-phosphate (lysophosphatidic acid or LPA). Third, the enzyme 1-acyl-sn-glycerol-3-phosphate acyltransferase converts LPA into phosphatidic acid (PA or 1,2-diacyl-sn-glycerol 3-phosphate) by esterifying an acyl-group to the sn-2 position of the glycerol backbone. PA is then transferred to the inner mitochondrial membrane to continue cardiolipin synthesis. Fourth, magnesium-dependent phosphatidate cytidylyltransferase catalyzes the conversion of PA into CDP-diacylglycerol. Fifth, CDP-diacylglycerol--glycerol-3-phosphate 3-phosphatidyltransferase synthesizes phosphatidylglycerophosphate (PGP). Sixth, phosphatidylglycerophosphatase and protein-tyrosine phosphatase dephosphorylates PGP to form phosphatidylglycerol (PG). Last, cardiolipin synthase catalyzes the synthesis of cardiolipin by transferring a phosphatidyl group from a second CDP-diacylglycerol to PG. It requires a divalent metal cation cofactor.

## References
PMID 16678169, PMID 21173190, PMID 22409430, PMID 18238778, PMID 24549054, PMID 7772607, PMID 14702039, PMID 17974005